# Cardiolipin Biosynthesis CL(18:4(6Z,9Z,12Z,15Z)/20:5(5Z,8Z,11Z,14Z,17Z)/22:6(4Z,7Z,10Z,13Z,16Z,19Z)/20:4(5Z,8Z,11Z,14Z)) (SMP0661008)

Organism: Rattus norvegicus
Category: Metabolite Pathway / Metabolic

## Description
Cardiolipin (CL) is an important component of the inner mitochondrial membrane where it constitutes about 20% of the total lipid composition. It is essential for the optimal function of numerous enzymes that are involved in mitochondrial energy metabolism (Wikipedia). Cardiolipin biosynthesis occurs mainly in the mitochondria, but there also exists an alternative synthesis route for CDP-diacylglycerol that takes place in the endoplasmic reticulum. This second route may supplement this pathway. All membrane-localized enzymes are coloured dark green in the image. First, dihydroxyacetone phosphate (or glycerone phosphate) from glycolysis is used by the cytosolic enzyme glycerol-3-phosphate dehydrogenase [NAD(+)] to synthesize sn-glycerol 3-phosphate. Second, the mitochondrial outer membrane enzyme glycerol-3-phosphate acyltransferase esterifies an acyl-group to the sn-1 position of sn-glycerol 3-phosphate to form 1-acyl-sn-glycerol 3-phosphate (lysophosphatidic acid or LPA). Third, the enzyme 1-acyl-sn-glycerol-3-phosphate acyltransferase converts LPA into phosphatidic acid (PA or 1,2-diacyl-sn-glycerol 3-phosphate) by esterifying an acyl-group to the sn-2 position of the glycerol backbone. PA is then transferred to the inner mitochondrial membrane to continue cardiolipin synthesis. Fourth, magnesium-dependent phosphatidate cytidylyltransferase catalyzes the conversion of PA into CDP-diacylglycerol. Fifth, CDP-diacylglycerol--glycerol-3-phosphate 3-phosphatidyltransferase synthesizes phosphatidylglycerophosphate (PGP). Sixth, phosphatidylglycerophosphatase and protein-tyrosine phosphatase dephosphorylates PGP to form phosphatidylglycerol (PG). Last, cardiolipin synthase catalyzes the synthesis of cardiolipin by transferring a phosphatidyl group from a second CDP-diacylglycerol to PG. It requires a divalent metal cation cofactor.

## References
PMID 15057822, PMID 22673903, PMID 15489334, PMID 15632090